One subsystem of GCA_001314995.1 (dienerlab/2026_strain_course), a genome-scale metabolic model of an organism or community that the file does not name: 7 reactions and 4 genes.

1. GTP 7,8-8,9-dihydrolase (diphosphate-forming), EC 3.5.4.25
   3 H2O + GTP => 3 H+ + PPi + Formate + 2,5-Diamino-6-(5'-phosphoribosylamino)-4-pyrimidineone  (cytosol)
   Genes: CP012938_1_2359

2. 2,5-Diamino-6-hydroxy-4-(5-phosphoribosylamino)-pyrimidine 2-aminohydrolase, EC 3.5.4.26
   H+ + H2O + 2,5-Diamino-6-(5'-phosphoribosylamino)-4-pyrimidineone => NH3 + 5-Amino-6--5-phosphoribosylaminouracil  (cytosol)
   Genes: CP012938_1_3771

3. 5-amino-6-(5-phosphoribitylamino)uracil:NADP+ 1'-oxidoreductase, EC 1.1.1.193
   NADP + 5-Amino-6--5-phosphoribitylaminouracil <=> H+ + NADPH + 5-Amino-6--5-phosphoribosylaminouracil  (cytosol)
   Genes: CP012938_1_3771

4. D-ribulose 5-phosphate formate-lyase (L-3,4-dihydroxybutan-2-one 4-phosphate-forming), EC 4.1.99.12
   D-Ribulose5-phosphate => H+ + Formate + 3-4-dihydroxy-2-butanone4-phosphate  (cytosol)
   Genes: CP012938_1_2359

5. 5-amino-6-(D-ribitylamino)uracil butanedionetransferase, EC 2.5.1.78
   4--1-D-Ribitylamino-5-aminouracil + 3-4-dihydroxy-2-butanone4-phosphate <=> H+ + 2 H2O + Phosphate + 6-7-Dimethyl-8--1-D-ribityllumazine  (cytosol)
   Genes: CP012938_1_4443

6. 2,5-diamino-6-ribitylamino-4(3H)-pyrimidinone 5'-phosphate deaminase, EC 3.5.4.26
   H+ + H2O + 2,5-diamino-6-ribitylamino-4(3H)-pyrimidinone 5'-phosphate => NH3 + 5-Amino-6--5-phosphoribitylaminouracil  (cytosol)
   Genes: CP012938_1_3771

7. pyrimidine phosphatase, EC 3.1.3.104
   H2O + 5-Amino-6--5-phosphoribitylaminouracil => Phosphate + 4--1-D-Ribitylamino-5-aminouracil  (cytosol)
   Genes: CP012938_1_684

Genes: CP012938_1_2359, CP012938_1_3771, CP012938_1_4443, CP012938_1_684

Subsystem: flavin biosynthesis I (bacteria and plants)